Pathway: Biosynthesis of various plant secondary metabolites - Klebsiella variicola At-22
KEGG pathway kva00999
Organism: Klebsiella variicola At-22 (Prokaryotes > Bacteria > Enterobacteria > Klebsiella)
The steps and any description are KEGG's general ones. This genome's genes are matched to them by orthology.
Class: Metabolism > Biosynthesis of other secondary metabolites

[Reactions]
  L-Methionine => S-Adenosyl-L-methionine. Orthophosphate + Diphosphate + S-Adenosyl-L-methionine <=> ATP + L-Methionine + H2O (R00177, EC 2.5.1.6). Catalysed by S-adenosylmethionine synthetase: Kvar_0706.
  cis-beta-D-Glucosyl-2-hydroxycinnamate => cis-2-Hydroxycinnamate. cis-beta-D-Glucosyl-2-hydroxycinnamate + H2O <=> cis-2-Hydroxycinnamate + D-Glucose (R04998, EC 3.2.1.21). Catalysed by beta-glucosidase: Kvar_1107, Kvar_1496.
  3-Dehydroshikimate => 3,5-Dehydroshikimate. 3-Dehydroshikimate + NADP+ <=> 3,5-Dehydroshikimate + NADPH + H+ (R12885, EC 1.1.1.25). Catalysed by shikimate dehydrogenase: Kvar_0422, Kvar_4845.
